Biosynthesis of cofactors - Enterococcus faecalis Symbioflor 1
KEGG pathway efs01240
Organism: Enterococcus faecalis Symbioflor 1 (Prokaryotes > Bacteria > Bacilli > Enterococcus)
Derived from the reference map by orthology, which does not show that the pathway is active here.
Class: Pathway map

Tetrahydrofolate biosynthesis, GTP => THF (module M00126, complete in this genome)
Step 1: GTP => Formamidopyrimidine nucleoside triphosphate. GTP + H2O <=> Formamidopyrimidine nucleoside triphosphate (R00428, EC 3.5.4.16). Catalysed by GTP cyclohydrolase IA: folE (EFS1_2672).
Step 2: Formamidopyrimidine nucleoside triphosphate => 2,5-Diaminopyrimidine nucleoside triphosphate. Formamidopyrimidine nucleoside triphosphate + H2O <=> 2,5-Diaminopyrimidine nucleoside triphosphate + Formate (R05046, EC 3.5.4.16). Catalysed by GTP cyclohydrolase IA: folE.
Step 3: 2,5-Diaminopyrimidine nucleoside triphosphate <=> 2,5-Diamino-6-(5'-triphosphoryl-3',4'-trihydroxy-2'-oxopentyl)-amino-4-oxopyrimidine (R05048, EC 3.5.4.16). Catalysed by GTP cyclohydrolase IA: folE.
Step 4: 2,5-Diamino-6-(5'-triphosphoryl-3',4'-trihydroxy-2'-oxopentyl)-amino-4-oxopyrimidine => 7,8-Dihydroneopterin 3'-triphosphate. 7,8-Dihydroneopterin 3'-triphosphate + H2O <=> 2,5-Diamino-6-(5'-triphosphoryl-3',4'-trihydroxy-2'-oxopentyl)-amino-4-oxopyrimidine (R04639, EC 3.5.4.16). Catalysed by GTP cyclohydrolase IA: folE.
Step 5: 7,8-Dihydroneopterin 3'-triphosphate => Dihydroneopterin phosphate. Reaction R04638. No gene is listed for this step.
Step 6: Dihydroneopterin phosphate => 7,8-Dihydroneopterin. Reaction R04621. No gene is listed for this step.
- Alternative to steps 5-6: 7,8-Dihydroneopterin 3'-triphosphate => 7,8-Dihydroneopterin. 7,8-Dihydroneopterin 3'-triphosphate + 3 H2O <=> 7,8-Dihydroneopterin + 3 Orthophosphate (R04620, EC 3.1.3.1). Catalysed by alkaline phosphatase: EFS1_2408.
Step 7: 7,8-Dihydroneopterin => 6-(Hydroxymethyl)-7,8-dihydropterin. 7,8-Dihydroneopterin <=> Glycolaldehyde + 6-(Hydroxymethyl)-7,8-dihydropterin (R03504, EC 4.1.2.25). Catalysed by 7,8-dihydroneopterin aldolase/epimerase/oxygenase: folB (EFS1_2674).
Step 8: 6-(Hydroxymethyl)-7,8-dihydropterin => 6-Hydroxymethyl-7,8-dihydropterin diphosphate. ATP + 6-(Hydroxymethyl)-7,8-dihydropterin <=> AMP + 6-Hydroxymethyl-7,8-dihydropterin diphosphate (R03503, EC 2.7.6.3). Catalysed by 2-amino-4-hydroxy-6-hydroxymethyldihydropteridine diphosphokinase: folK (EFS1_2673).
Step 9: From the product of step 7: 6-(Hydroxymethyl)-7,8-dihydropterin => Dihydropteroate. 6-(Hydroxymethyl)-7,8-dihydropterin + 4-Aminobenzoate <=> Dihydropteroate + H2O (R03066, EC 2.5.1.15). Catalysed by dihydropteroate synthase: folP (EFS1_2670).
Step 10: From the product of step 8: 6-Hydroxymethyl-7,8-dihydropterin diphosphate => Dihydropteroate. 6-Hydroxymethyl-7,8-dihydropterin diphosphate + 4-Aminobenzoate <=> Diphosphate + Dihydropteroate (R03067, EC 2.5.1.15). Catalysed by dihydropteroate synthase: folP.
Step 11: Dihydropteroate => Dihydrofolate. ATP + Dihydropteroate + L-Glutamate <=> ADP + Orthophosphate + Dihydrofolate (R02237, EC 6.3.2.12, 6.3.2.17). Catalysed by dihydrofolate synthase / folylpolyglutamate synthase: folC (EFS1_2384).
Step 12: Dihydrofolate <=> Tetrahydrofolate. Tetrahydrofolate + NAD+ <=> Dihydrofolate + NADH + H+ (R00936, EC 1.5.1.3). Catalysed by dihydrofolate reductase: dfrA (EFS1_1333). Alternatively: Tetrahydrofolate + NADP+ <=> Dihydrofolate + NADPH + H+ (R00939, EC 1.5.1.3). Catalysed by dihydrofolate reductase: dfrA.

Pyrimidine ribonucleotide biosynthesis, UMP => UDP/UTP,CDP/CTP (module M00052, complete in this genome)
Step 1: UMP <=> UDP. ATP + UMP <=> ADP + UDP (R00158, EC 2.7.4.22). Catalysed by uridylate kinase: pyrH (EFS1_1925).
Step 2: UDP <=> UTP. ATP + UDP <=> ADP + UTP (R00156, EC 2.7.4.6). Catalysed by nucleoside-diphosphate kinase: EFS1_0864.
Step 3: UTP => CTP. ATP + UTP + Ammonia <=> ADP + Orthophosphate + CTP (R00571, EC 6.3.4.2). Catalysed by CTP synthase: pyrG (EFS1_0974). Alternatively: ATP + UTP + L-Glutamine + H2O <=> ADP + Orthophosphate + CTP + L-Glutamate (R00573, EC 6.3.4.2). Catalysed by CTP synthase: pyrG.
Step 4: CTP <=> CDP. ATP + CDP <=> ADP + CTP (R00570, EC 2.7.4.6). Catalysed by nucleoside-diphosphate kinase: EFS1_0864.

Coenzyme A biosynthesis, pantothenate => CoA (module M00120, complete in this genome)
Step 1: Pantothenate => D-4'-Phosphopantothenate. ATP + Pantothenate <=> ADP + D-4'-Phosphopantothenate (R03018, EC 2.7.1.33). Catalysed by type I pantothenate kinase: coaA (EFS1_0116).
Step 2: D-4'-Phosphopantothenate => (R)-4'-Phosphopantothenoyl-L-cysteine. CTP + D-4'-Phosphopantothenate + L-Cysteine <=> CMP + Diphosphate + (R)-4'-Phosphopantothenoyl-L-cysteine (R04231, EC 6.3.2.5). Catalysed by phosphopantothenate---cysteine ligase (CTP): EFS1_2126.
Step 3: (R)-4'-Phosphopantothenoyl-L-cysteine => Pantetheine 4'-phosphate. (R)-4'-Phosphopantothenoyl-L-cysteine <=> Pantetheine 4'-phosphate + CO2 (R03269, EC 4.1.1.36). Catalysed by phosphopantothenoylcysteine decarboxylase: EFS1_2127.
Step 4: Pantetheine 4'-phosphate => Dephospho-CoA. ATP + Pantetheine 4'-phosphate <=> Diphosphate + Dephospho-CoA (R03035, EC 2.7.7.3). Catalysed by pantetheine-phosphate adenylyltransferase: kdtB (EFS1_1976).
Step 5: Dephospho-CoA => CoA. ATP + Dephospho-CoA <=> ADP + CoA (R00130, EC 2.7.1.24). Catalysed by dephospho-CoA kinase: coaE (EFS1_0705).

Adenine ribonucleotide biosynthesis, IMP => ADP,ATP (module M00049, complete in this genome)
Step 1: IMP => N6-(1,2-Dicarboxyethyl)-AMP. GTP + IMP + L-Aspartate <=> GDP + Orthophosphate + N6-(1,2-Dicarboxyethyl)-AMP (R01135, EC 6.3.4.4). Catalysed by adenylosuccinate synthase: purA (EFS1_0013).
Step 2: N6-(1,2-Dicarboxyethyl)-AMP => AMP. N6-(1,2-Dicarboxyethyl)-AMP <=> Fumarate + AMP (R01083, EC 4.3.2.2). Catalysed by adenylosuccinate lyase: purB (EFS1_1894).
Step 3: AMP => ADP. ATP + AMP <=> 2 ADP (R00127, EC 2.7.4.3). Catalysed by adenylate kinase: adk (EFS1_0170).
Step 4: ADP => ATP. ATP + NDP <=> ADP + Nucleoside triphosphate (R00331, EC 2.7.4.6). Catalysed by nucleoside-diphosphate kinase: EFS1_0864.

C1-unit interconversion, prokaryotes (module M00140, complete in this genome)
Step 1: Tetrahydrofolate => 5,10-Methylenetetrahydrofolate. 5,10-Methylenetetrahydrofolate + Glycine + H2O <=> Tetrahydrofolate + L-Serine (R00945, EC 2.1.2.1). Catalysed by glycine hydroxymethyltransferase: glyA (EFS1_2030).
Step 2: 5,10-Methylenetetrahydrofolate <=> 5,10-Methenyltetrahydrofolate. 5,10-Methylenetetrahydrofolate + NADP+ <=> 5,10-Methenyltetrahydrofolate + NADPH (R01220, EC 1.5.1.5). Catalysed by methylenetetrahydrofolate dehydrogenase (NADP+) / methenyltetrahydrofolate cyclohydrolase: folD (EFS1_0804).
Step 3: 5,10-Methenyltetrahydrofolate <=> 10-Formyltetrahydrofolate. 5,10-Methenyltetrahydrofolate + H2O <=> 10-Formyltetrahydrofolate + H+ (R01655, EC 3.5.4.9). Catalysed by methylenetetrahydrofolate dehydrogenase (NADP+) / methenyltetrahydrofolate cyclohydrolase: folD.
Step 4: 10-Formyltetrahydrofolate => Tetrahydrofolate. Tetrahydrofolate + Formate + ATP <=> ADP + Orthophosphate + 10-Formyltetrahydrofolate (R00943, EC 6.3.4.3). Catalysed by formate--tetrahydrofolate ligase: fhs (EFS1_1480).

Menaquinone biosynthesis, chorismate (+ polyprenyl-PP) => menaquinol (module M00116, partly present)
Step 1: Chorismate <=> Isochorismate (R01717, EC 5.4.4.2). Catalysed by menaquinone-specific isochorismate synthase: menF (EFS1_0327).
Step 2: Isochorismate => 2-Succinyl-5-enolpyruvyl-6-hydroxy-3-cyclohexene-1-carboxylate. Isochorismate + 2-Oxoglutarate <=> 2-Succinyl-5-enolpyruvyl-6-hydroxy-3-cyclohexene-1-carboxylate + CO2 (R08165, EC 2.2.1.9). Catalysed by 2-succinyl-5-enolpyruvyl-6-hydroxy-3-cyclohexene-1-carboxylate synthase: menD (EFS1_0328).
Step 3: 2-Succinyl-5-enolpyruvyl-6-hydroxy-3-cyclohexene-1-carboxylate => (1R,6R)-6-Hydroxy-2-succinylcyclohexa-2,4-diene-1-carboxylate. 2-Succinyl-5-enolpyruvyl-6-hydroxy-3-cyclohexene-1-carboxylate <=> (1R,6R)-6-Hydroxy-2-succinylcyclohexa-2,4-diene-1-carboxylate + Pyruvate (R08166, EC 4.2.99.20). Catalysed by 2-succinyl-6-hydroxy-2,4-cyclohexadiene-1-carboxylate synthase: menH (EFS1_0329).
Step 4: (1R,6R)-6-Hydroxy-2-succinylcyclohexa-2,4-diene-1-carboxylate => 2-Succinylbenzoate. 2-Succinylbenzoate + H2O <=> (1R,6R)-6-Hydroxy-2-succinylcyclohexa-2,4-diene-1-carboxylate (R04031, EC 4.2.1.113). Catalysed by o-succinylbenzoate synthase: menC (EFS1_0330).
Step 5: 2-Succinylbenzoate => 2-Succinylbenzoyl-CoA. ATP + 2-Succinylbenzoate + CoA <=> AMP + Diphosphate + 2-Succinylbenzoyl-CoA (R04030, EC 6.2.1.26). Catalysed by o-succinylbenzoate---CoA ligase: menE (EFS1_0326).
Step 6: 2-Succinylbenzoyl-CoA => 1,4-Dihydroxy-2-naphthoyl-CoA. 2-Succinylbenzoyl-CoA <=> 1,4-Dihydroxy-2-naphthoyl-CoA + H2O (R07263, EC 4.1.3.36). Catalysed by naphthoate synthase: menB (EFS1_0325).
Step 7: 1,4-Dihydroxy-2-naphthoyl-CoA => 1,4-Dihydroxy-2-naphthoate. 1,4-Dihydroxy-2-naphthoyl-CoA + H2O <=> 1,4-Dihydroxy-2-naphthoate + CoA (R07262, EC 3.1.2.28). Catalysed by 1,4-dihydroxy-2-naphthoyl-CoA hydrolase: EFS1_0324.
Step 8: 1,4-Dihydroxy-2-naphthoate + all-trans-Polyprenyl diphosphate => Demethylmenaquinol. all-trans-Polyprenyl diphosphate + 1,4-Dihydroxy-2-naphthoate <=> Demethylmenaquinol + Diphosphate + CO2 (R10757, EC 2.5.1.74). Catalysed by 1,4-dihydroxy-2-naphthoate polyprenyltransferase: EFS1_1720, ubiA (EFS1_2663).
Step 9: Demethylmenaquinol => Menaquinol. Reaction R09736. No gene is listed for this step.

Pimeloyl-ACP biosynthesis, BioC-BioH pathway, malonyl-ACP => pimeloyl-ACP (module M00572, partly present)
Step 1: Malonyl-[acyl-carrier protein] => Malonyl-[acp] methyl ester. Reaction R09543. No gene is listed for this step.
Step 2: Malonyl-[acp] methyl ester => 3-Ketoglutaryl-[acp] methyl ester. Malonyl-[acp] methyl ester + Malonyl-[acyl-carrier protein] <=> 3-Ketoglutaryl-[acp] methyl ester + CO2 + Acyl-carrier protein (R10115, EC 2.3.1.179). Catalysed by 3-oxoacyl-[acyl-carrier-protein] synthase II: fabF-1 (EFS1_0223), fabF-2 (EFS1_2289).
Step 3: 3-Ketoglutaryl-[acp] methyl ester => 3-Hydroxyglutaryl-[acp] methyl ester. 3-Ketoglutaryl-[acp] methyl ester + NADPH + H+ <=> 3-Hydroxyglutaryl-[acp] methyl ester + NADP+ (R10116, EC 1.1.1.100). Catalysed by 3-oxoacyl-[acyl-carrier protein] reductase: EFS1_1423, fabG-1 (EFS1_1583), fabG-2 (EFS1_2290).
Step 4: 3-Hydroxyglutaryl-[acp] methyl ester => Enoylglutaryl-[acp] methyl ester. 3-Hydroxyglutaryl-[acp] methyl ester <=> Enoylglutaryl-[acp] methyl ester + H2O (R10117, EC 4.2.1.59). Catalysed by 3-hydroxyacyl-[acyl-carrier-protein] dehydratase: fabZ-2 (EFS1_0224), fabZ-1 (EFS1_2287).
Step 5: Enoylglutaryl-[acp] methyl ester => Glutaryl-[acp] methyl ester. Enoylglutaryl-[acp] methyl ester + NADPH + H+ <=> Glutaryl-[acp] methyl ester + NADP+ (R10118, EC 1.3.1.10). Catalysed by enoyl-[acyl-carrier protein] reductase I: fabI (EFS1_0222).
Step 6: Glutaryl-[acp] methyl ester => 3-Ketopimeloyl-[acp] methyl ester. Glutaryl-[acp] methyl ester + Malonyl-[acyl-carrier protein] <=> 3-Ketopimeloyl-[acp] methyl ester + CO2 + Acyl-carrier protein (R10119, EC 2.3.1.179). Catalysed by 3-oxoacyl-[acyl-carrier-protein] synthase II: fabF-1, fabF-2.
Step 7: 3-Ketopimeloyl-[acp] methyl ester => 3-Hydroxypimeloyl-[acp] methyl ester. 3-Ketopimeloyl-[acp] methyl ester + NADPH + H+ <=> 3-Hydroxypimeloyl-[acp] methyl ester + NADP+ (R10120, EC 1.1.1.100). Catalysed by 3-oxoacyl-[acyl-carrier protein] reductase: EFS1_1423, fabG-1, fabG-2.
Step 8: 3-Hydroxypimeloyl-[acp] methyl ester => Enoylpimeloyl-[acp] methyl ester. 3-Hydroxypimeloyl-[acp] methyl ester <=> Enoylpimeloyl-[acp] methyl ester + H2O (R10121, EC 4.2.1.59). Catalysed by 3-hydroxyacyl-[acyl-carrier-protein] dehydratase: fabZ-2, fabZ-1.
Step 9: Enoylpimeloyl-[acp] methyl ester => Pimeloyl-[acyl-carrier protein] methyl ester. Enoylpimeloyl-[acp] methyl ester + NADPH + H+ <=> Pimeloyl-[acyl-carrier protein] methyl ester + NADP+ (R10122, EC 1.3.1.10). Catalysed by enoyl-[acyl-carrier protein] reductase I: fabI.
Step 10: Pimeloyl-[acyl-carrier protein] methyl ester => Pimeloyl-[acyl-carrier protein]. Reaction R09725. No gene is listed for this step.

De novo pyrimidine biosynthesis, glutamine (+ PRPP) => UMP (module M00051, partly present)
Step 1: L-Glutamine => Carbamoyl phosphate. 2 ATP + L-Glutamine + HCO3- + H2O <=> 2 ADP + Orthophosphate + L-Glutamate + Carbamoyl phosphate (R00575, EC 6.3.5.5). Catalysed by carbamoyl-phosphate synthase large subunit: carB (EFS1_1471); carbamoyl-phosphate synthase small subunit: carA (EFS1_1472).
Step 2: Carbamoyl phosphate => N-Carbamoyl-L-aspartate. Carbamoyl phosphate + L-Aspartate <=> Orthophosphate + N-Carbamoyl-L-aspartate (R01397, EC 2.1.3.2). Catalysed by aspartate carbamoyltransferase catalytic subunit: pyrB (EFS1_1474).
Step 3: N-Carbamoyl-L-aspartate => (S)-Dihydroorotate. (S)-Dihydroorotate + H2O <=> N-Carbamoyl-L-aspartate (R01993, EC 3.5.2.3). Catalysed by dihydroorotase: EFS1_0665, pyrC (EFS1_1473).
Step 4: (S)-Dihydroorotate => Orotate. (S)-Dihydroorotate + Fumarate <=> Orotate + Succinate (R01867, EC 1.3.98.1). Catalysed by dihydroorotate dehydrogenase (fumarate): pyrD-1 (EFS1_0226). Alternatively: (S)-Dihydroorotate + NAD+ <=> Orotate + H+ + NADH (R01869, EC 1.3.1.14). Catalysed by dihydroorotate dehydrogenase electron transfer subunit: pyrK (EFS1_1470); dihydroorotate dehydrogenase (NAD+) catalytic subunit: pyrD-2 (EFS1_1469).
Step 5: Orotate + 5-Phospho-alpha-D-ribose 1-diphosphate => Orotidine 5'-phosphate. Orotidine 5'-phosphate + Diphosphate <=> Orotate + 5-Phospho-alpha-D-ribose 1-diphosphate (R01870, EC 2.4.2.10). Catalysed by orotate phosphoribosyltransferase: pyrE (EFS1_1467).
Step 6: Orotidine 5'-phosphate => UMP. Orotidine 5'-phosphate <=> UMP + CO2 (R00965, EC 4.1.1.23). Catalysed by orotidine-5'-phosphate decarboxylase: pyrF (EFS1_1468).

Molybdenum cofactor biosynthesis, GTP => molybdenum cofactor (module M00880, partly present)
Step 1: GTP => (8S)-3',8-Cyclo-7,8-dihydroguanosine 5'-triphosphate. GTP + S-Adenosyl-L-methionine + Reduced acceptor <=> (8S)-3',8-Cyclo-7,8-dihydroguanosine 5'-triphosphate + 5'-Deoxyadenosine + L-Methionine + Acceptor (R09394, EC 4.1.99.22). Catalysed by GTP 3',8-cyclase: moaA (EFS1_1219).
Step 2: (8S)-3',8-Cyclo-7,8-dihydroguanosine 5'-triphosphate => Precursor Z. (8S)-3',8-Cyclo-7,8-dihydroguanosine 5'-triphosphate + H2O <=> Precursor Z + Diphosphate (R11372, EC 4.6.1.17). Catalysed by cyclic pyranopterin monophosphate synthase: moaC (EFS1_1218).
Step 3: Precursor Z => Molybdopterin. Reaction R09395. No gene is listed for this step.
Step 4: Molybdopterin => Adenylated molybdopterin. ATP + Molybdopterin <=> Diphosphate + Adenylated molybdopterin (R09726, EC 2.7.7.75). Catalysed by molybdopterin adenylyltransferase: moaB (EFS1_1221).
Step 5: Adenylated molybdopterin => Molybdoenzyme molybdenum cofactor. Adenylated molybdopterin + Molybdate <=> Molybdoenzyme molybdenum cofactor + AMP + H2O (R09735, EC 2.10.1.1). Catalysed by molybdopterin molybdotransferase: EFS1_1217.

Glutathione biosynthesis, glutamate => glutathione (module M00118, partly present)
Step 1: L-Glutamate => gamma-L-Glutamyl-L-cysteine. ATP + L-Glutamate + L-Cysteine <=> ADP + Orthophosphate + gamma-L-Glutamyl-L-cysteine (R00894, EC 6.3.2.2). Catalysed by glutamate---cysteine ligase: gshF (EFS1_2520).
Step 2: gamma-L-Glutamyl-L-cysteine => Glutathione. ATP + gamma-L-Glutamyl-L-cysteine + Glycine <=> ADP + Orthophosphate + Glutathione (R00497, EC 6.3.2.3). Catalysed by glutamate---cysteine ligase / glutathione synthase: gshF.

Further reactions
- L-Glutamate => L-Glutamyl-tRNA(Glu). tRNA(Glu) + L-Glutamate + ATP <=> L-Glutamyl-tRNA(Glu) + Diphosphate + AMP (R05578, EC 6.1.1.24). Catalysed by nondiscriminating glutamyl-tRNA synthetase: gltX (EFS1_0044).
- Coproporphyrinogen III => Protoporphyrinogen IX. Coproporphyrinogen III + 2 S-Adenosyl-L-methionine <=> Protoporphyrinogen IX + 2 CO2 + 2 L-Methionine + 2 5'-Deoxyadenosine (R06895, EC 1.3.98.3). Catalysed by oxygen-independent coproporphyrinogen III oxidase: hemN (EFS1_1123).
- 5-Amino-6-(5'-phospho-D-ribitylamino)uracil => 5-Amino-6-(1-D-ribitylamino)uracil. 5-Amino-6-(5'-phospho-D-ribitylamino)uracil + H2O <=> 5-Amino-6-(1-D-ribitylamino)uracil + Orthophosphate (R07280, EC 3.1.3.104). Catalysed by 5-amino-6-(5-phospho-D-ribitylamino)uracil phosphatase: EFS1_0867.
- Riboflavin => FMN. ATP + Riboflavin <=> ADP + FMN (R00549, EC 2.7.1.26). Catalysed by riboflavin kinase / FMN adenylyltransferase: ribC (EFS1_1113).
- FMN => FAD. ATP + FMN <=> Diphosphate + FAD (R00161, EC 2.7.7.2). Catalysed by riboflavin kinase / FMN adenylyltransferase: ribC.
- Adenylyl-[sulfur-carrier protein] => Thiocarboxy-[sulfur-carrier protein]. [Enzyme]-S-sulfanylcysteine + Adenylyl-[sulfur-carrier protein] + Reduced acceptor <=> AMP + Thiocarboxy-[sulfur-carrier protein] + [Enzyme]-cysteine + Acceptor (R07461, EC 2.8.1.4). Catalysed by tRNA uracil 4-sulfurtransferase: thiI (EFS1_2390).
- 4-Amino-2-methyl-5-(phosphooxymethyl)pyrimidine => 4-Amino-5-hydroxymethyl-2-methylpyrimidine diphosphate. ATP + 4-Amino-2-methyl-5-(phosphooxymethyl)pyrimidine <=> ADP + 4-Amino-5-hydroxymethyl-2-methylpyrimidine diphosphate (R04509, EC 2.7.4.7). Catalysed by hydroxymethylpyrimidine/phosphomethylpyrimidine kinase: thiD-3 (EFS1_2239).
- 4-Amino-5-hydroxymethyl-2-methylpyrimidine diphosphate + 2-(2-Carboxy-4-methylthiazol-5-yl)ethyl phosphate => Thiamin monophosphate. 4-Amino-5-hydroxymethyl-2-methylpyrimidine diphosphate + 2-(2-Carboxy-4-methylthiazol-5-yl)ethyl phosphate <=> Thiamin monophosphate + Diphosphate + CO2 (R10712, EC 2.5.1.3). Catalysed by thiamine-phosphate pyrophosphorylase: thiE (EFS1_2240).
- Cob(II)yrinate a,c diamide => Adenosyl cobyrinate a,c diamide. 2 ATP + 2 Cob(II)yrinate a,c diamide + [Reduced NADPH---hemoprotein reductase] <=> 2 Triphosphate + 2 Adenosyl cobyrinate a,c diamide + [Oxidized NADPH---hemoprotein reductase] (R12184, EC 2.5.1.17). Catalysed by cob(I)alamin adenosyltransferase: EFS1_1394.
- Nicotinate D-ribonucleotide => Deamino-NAD+. ATP + Nicotinate D-ribonucleotide <=> Diphosphate + Deamino-NAD+ (R03005, EC 2.7.7.18). Catalysed by nicotinate-nucleotide adenylyltransferase: nadD (EFS1_2280).
- Deamino-NAD+ => NAD+. ATP + Deamino-NAD+ + Ammonia <=> AMP + Diphosphate + NAD+ (R00189, EC 6.3.1.5). Catalysed by NAD+ synthase: nadE (EFS1_2097).
- D-Fructose 6-phosphate => D-Mannose 6-phosphate. D-Mannose 6-phosphate <=> D-Fructose 6-phosphate (R00772, EC 5.3.1.8). Catalysed by mannose-6-phosphate isomerase: manA (EFS1_2066).
- D-Glucose 1-phosphate => UDP-glucose. UTP + D-Glucose 1-phosphate <=> Diphosphate + UDP-glucose (R00289, EC 2.7.7.9). Catalysed by UTP--glucose-1-phosphate uridylyltransferase: galU (EFS1_1556).
- 2-Dehydropantoate => (R)-Pantoate. (R)-Pantoate + NADP+ <=> 2-Dehydropantoate + NADPH + H+ (R02472, EC 1.1.1.169). Catalysed by 2-dehydropantoate 2-reductase: EFS1_0401, apbA (EFS1_1411), EFS1_1970.
- Thiamin monophosphate => Thiamine. Thiamin monophosphate + H2O <=> Thiamine + Orthophosphate (R02135, EC 3.1.3.1). Catalysed by alkaline phosphatase: EFS1_2408.
- Thiamine => Thiamin diphosphate. ATP + Thiamine <=> AMP + Thiamin diphosphate (R00619, EC 2.7.6.2). Catalysed by thiamine pyrophosphokinase: EFS1_2546.
- L-Valine <=> 3-Methyl-2-oxobutanoic acid. L-Valine + 2-Oxoglutarate <=> 3-Methyl-2-oxobutanoic acid + L-Glutamate (R01214, EC 2.6.1.42). Catalysed by branched-chain amino acid aminotransferase: ilvE (EFS1_1603).
- 3-Aminopropanal => beta-Alanine. 3-Aminopropanal + NAD+ + H2O <=> beta-Alanine + NADH + H+ (R00904, EC 1.2.1.3). Catalysed by aldehyde dehydrogenase (NAD+): EFS1_0194.
- Dihydrolipoylprotein => Enzyme N6-(dihydrolipoyl)lysine. Dihydrolipoylprotein + Lipoyl-carrier protein E2 <=> Glycine cleavage system H + Enzyme N6-(dihydrolipoyl)lysine (R12432, EC 2.3.1.204). Catalysed by lipoyl-[GcvH]:protein N-lipoyltransferase: EFS1_0971.
- GTP => 7,8-Dihydroneopterin 3'-triphosphate. GTP + H2O <=> 7,8-Dihydroneopterin 3'-triphosphate + Formate (R00424, EC 3.5.4.16). Catalysed by GTP cyclohydrolase IA: folE.
- 4-Methyl-5-(2-phosphooxyethyl)thiazole + 4-Amino-5-hydroxymethyl-2-methylpyrimidine diphosphate => Thiamin monophosphate. 4-Amino-5-hydroxymethyl-2-methylpyrimidine diphosphate + 4-Methyl-5-(2-phosphooxyethyl)thiazole <=> Diphosphate + Thiamin monophosphate (R03223, EC 2.5.1.3). Catalysed by thiamine-phosphate pyrophosphorylase: thiE.
- NAD+ => NADP+. ATP + NAD+ <=> ADP + NADP+ (R00104, EC 2.7.1.23). Catalysed by NAD+ kinase: EFS1_2139.
- Dihydrofolate <=> Folate. Dihydrofolate + NAD+ <=> Folate + NADH + H+ (R02235, EC 1.5.1.3). Catalysed by dihydrofolate reductase: dfrA.
- Folate => Tetrahydrofolate. Tetrahydrofolate + 2 NAD+ <=> Folate + 2 NADH + 2 H+ (R00937, EC 1.5.1.3). Catalysed by dihydrofolate reductase: dfrA.
- Tetrahydrofolate <=> THF-L-glutamate. ATP + Tetrahydrofolate + L-Glutamate <=> ADP + Orthophosphate + THF-L-glutamate (R00942, EC 6.3.2.17). Catalysed by dihydrofolate synthase / folylpolyglutamate synthase: folC.
- Folate => Tetrahydrofolate. Tetrahydrofolate + 2 NADP+ <=> Folate + 2 NADPH + 2 H+ (R00940, EC 1.5.1.3). Catalysed by dihydrofolate reductase: dfrA.
- Dihydrofolate <=> Folate. Dihydrofolate + NADP+ <=> Folate + NADPH + H+ (R02236, EC 1.5.1.3). Catalysed by dihydrofolate reductase: dfrA.
- Thiamine => 5-(2-Hydroxyethyl)-4-methylthiazole + 4-Amino-5-hydroxymethyl-2-methylpyrimidine. Thiamine + H2O <=> 4-Amino-5-hydroxymethyl-2-methylpyrimidine + 5-(2-Hydroxyethyl)-4-methylthiazole + H+ (R02133, EC 3.5.99.2). Catalysed by thiaminase (transcriptional activator TenA): EFS1_2231.
- 4-Amino-5-hydroxymethyl-2-methylpyrimidine => 4-Amino-2-methyl-5-(phosphooxymethyl)pyrimidine. ATP + 4-Amino-5-hydroxymethyl-2-methylpyrimidine <=> ADP + 4-Amino-2-methyl-5-(phosphooxymethyl)pyrimidine (R03471, EC 2.7.1.49). Catalysed by hydroxymethylpyrimidine/phosphomethylpyrimidine kinase: thiD-3.
- 5-(2-Hydroxyethyl)-4-methylthiazole => 4-Methyl-5-(2-phosphooxyethyl)thiazole. ATP + 5-(2-Hydroxyethyl)-4-methylthiazole <=> ADP + 4-Methyl-5-(2-phosphooxyethyl)thiazole (R04448, EC 2.7.1.50). Catalysed by hydroxyethylthiazole kinase: thiM (EFS1_2241).
- Enzyme N6-(dihydrolipoyl)lysine <=> Enzyme N6-(lipoyl)lysine. Enzyme N6-(dihydrolipoyl)lysine + NAD+ <=> Enzyme N6-(lipoyl)lysine + NADH + H+ (R07618, EC 1.8.1.4). Catalysed by dihydrolipoyl dehydrogenase: pdhD (EFS1_1175), bkdD (EFS1_1417).
- Pyridoxal <=> Pyridoxal phosphate. ATP + Pyridoxal <=> ADP + Pyridoxal phosphate (R00174, EC 2.7.1.35). Catalysed by pyridoxine kinase: thiD-1 (EFS1_0145), thiD-2 (EFS1_1692).
- L-Methionine => S-Adenosyl-L-methionine. Orthophosphate + Diphosphate + S-Adenosyl-L-methionine <=> ATP + L-Methionine + H2O (R00177, EC 2.5.1.6). Catalysed by S-adenosylmethionine synthetase: metK (EFS1_0625).
- Nicotinate => Nicotinate D-ribonucleotide. Nicotinate D-ribonucleotide + Diphosphate + ADP + Orthophosphate <=> Nicotinate + 5-Phospho-alpha-D-ribose 1-diphosphate + ATP + H2O + H+ (R01724, EC 6.3.4.21). Catalysed by nicotinate phosphoribosyltransferase: EFS1_2098.
- Cob(I)alamin => Cobamide coenzyme. ATP + Cob(I)alamin <=> Triphosphate + Cobamide coenzyme (R01492, EC 2.5.1.17). Catalysed by cob(I)alamin adenosyltransferase: EFS1_1394.
- Pyridoxine <=> Pyridoxine phosphate. ATP + Pyridoxine <=> ADP + Pyridoxine phosphate (R01909, EC 2.7.1.35). Catalysed by pyridoxine kinase: thiD-1, thiD-2.
- L-Cysteine => [Enzyme]-S-sulfanylcysteine. [Enzyme]-cysteine + L-Cysteine <=> [Enzyme]-S-sulfanylcysteine + L-Alanine (R07460, EC 2.8.1.7). Catalysed by cysteine desulfurase: EFS1_0256, EFS1_1734.
- Octanoic acid => [Lipoyl-carrier protein E2]-N6-octanoyl-L-lysine. ATP + Octanoic acid + Lipoyl-carrier protein E2 <=> [Lipoyl-carrier protein E2]-N6-octanoyl-L-lysine + AMP + Diphosphate (R12429, EC 6.3.1.20). Catalysed by lipoate---protein ligase: lplA-1 (EFS1_0496), lplA-2 (EFS1_2206).
- 7,8-Dihydrobiopterin => Tetrahydrobiopterin. Tetrahydrobiopterin + NADP+ <=> 7,8-Dihydrobiopterin + NADPH + H+ (R11765, EC 1.5.1.3). Catalysed by dihydrofolate reductase: dfrA.
- THF-polyglutamate <=> THF-polyglutamate. ATP + THF-polyglutamate(n) + L-Glutamate <=> ADP + Orthophosphate + THF-polyglutamate(n+1) (R04241, EC 6.3.2.17). Catalysed by dihydrofolate synthase / folylpolyglutamate synthase: folC.

Modules complete in this genome
- Tetrahydrofolate biosynthesis, GTP => THF (M00126)
- Adenine ribonucleotide biosynthesis, IMP => ADP,ATP (M00049)
- Pyrimidine ribonucleotide biosynthesis, UMP => UDP/UTP,CDP/CTP (M00052)
- C1-unit interconversion, prokaryotes (M00140)
- Coenzyme A biosynthesis, pantothenate => CoA (M00120)
